Riboflavin metabolism in Saccharomyces cerevisiae S288C
Subsystem of The Consensus Genome-Scale Metabolic Model of Yeast (hongzhonglu/Unified_Yeast_GEMs_Database), a genome-scale metabolic model of Saccharomyces cerevisiae S288C. It holds 14 reactions and 11 genes.

1. 3,4-dihydroxy-2-butanone-4-phosphate synthase (r_0038), EC 4.1.99.12
   D-ribulose 5-phosphate → 2-hydroxy-3-oxobutyl phosphate + formate + H+  (cytoplasm)
   Genes: RIB3 [YDR487C]

2. riboflavin synthase (r_0967), EC 2.5.1.78
   2-hydroxy-3-oxobutyl phosphate + 5-amino-6-(D-ribitylamino)uracil → 6,7-dimethyl-8-(1-D-ribityl)lumazine + 2 H2O + phosphate  (cytoplasm)
   Genes: RIB4 [YOL143C]

3. riboflavin synthase (r_0968), EC 2.5.1.9
   2 6,7-dimethyl-8-(1-D-ribityl)lumazine → 5-amino-6-(D-ribitylamino)uracil + riboflavin  (cytoplasm)
   Genes: RIB5 [YBR256C]

4. riboflavin kinase (r_0965), EC 2.7.1.26
   ATP + riboflavin → ADP + FMN + H+  (cytoplasm)
   Genes: FMN1 [YDR236C]

5. FMN adenylyltransferase (r_0440), EC 2.7.7.2
   ATP + FMN + H+ → diphosphate + FAD  (cytoplasm)
   Genes: FAD1 [YDL045C]

6. FMNH2:DP+ oxidoreductase (r_4826), EC 1.5.1.-, 1.5.1.38, 1.5.1.39
   FMN + 2 H+ + NADPH → FMNH2 + NADP(+)  (cytoplasm)
   Genes: Aspergillus_nidulans@Seq_9044

7. FADH2:DP+ oxidoreductase (r_5130), EC 1.5.1.30, 1.5.1.45
   FAD + 2 H+ + NADPH ⇌ FADH2 + NADP(+)  (cytoplasm)
   Genes: Stagonospora_nodorum@Seq_3558

8. acid phosphatase (secreted) (r_0116), EC 3.1.3.2
   FMN + H2O → phosphate + riboflavin  (extracellular)
   Genes: DIA3 [YDL024C]

9. GTP cyclohydrolase II (r_0525), EC 3.5.4.25
   GTP + 3 H2O → 2,5-diamino-4-hydroxy-6-(5-phosphoribosylamino)pyrimidine + diphosphate + formate + 2 H+  (cytoplasm)
   Genes: RIB1 [YBL033C]

10. 2,5-diamino-6-ribosylamino-4(3H)-pyrimidinone 5'-phosphate reductase (NADPH) (r_0015), EC 1.1.1.302
   2,5-diamino-4-hydroxy-6-(5-phosphoribosylamino)pyrimidine + H+ + NADPH → 2,5-diamino-6-(5-phosphono)ribitylamino-4(3H)-pyrimidinone + NADP(+)  (cytoplasm)
   Genes: RIB7 [YBR153W]

11. 2,5-diamino-6-ribitylamino-4(3H)-pyrimidinone 5'-phosphate deaminase (r_0014), EC 3.5.4.26, 5.4.99.28
   2,5-diamino-6-(5-phosphono)ribitylamino-4(3H)-pyrimidinone + H+ + H2O → 5-amino-6-(5-phosphoribitylamino)uracil + ammonium  (cytoplasm)
   Genes: RIB2 [YOL066C]

12. riboflavin kinase (r_0966), EC 2.7.1.26
   ATP + riboflavin → ADP + FMN + H+  (mitochondrion)
   Genes: FMN1 [YDR236C]

13. thiamin diphosphatase (r_1032), EC 3.1.3.2
   2 H2O + TDP → H+ + 2 phosphate + thiamine  (extracellular)
   Genes: DIA3 [YDL024C]

14. thiamin phosphatase (r_1033), EC 3.1.3.2
   H2O + TMP → phosphate + thiamine  (extracellular)
   Genes: DIA3 [YDL024C]

Genes: RIB2, RIB7, RIB3, DIA3, FAD1, RIB1, FMN1, RIB4, RIB5, Aspergillus_nidulans@Seq_9044, Stagonospora_nodorum@Seq_3558